Lactobacillus plantarum strain K36 (Tjmoutinho/Lactobacillus): Glycine, serine and threonine metabolism
Organism: Lactiplantibacillus plantarum
21 reactions and 28 genes.
The model file names no subsystems; reactions are grouped by the subsystem or pathway that their identifiers have in BiGG, VMH, KEGG or MetaCyc, so a group may be only a fragment of its pathway.

- ATP + L-Aspartate <-> ADP + 4-Phospho-L-aspartate in the cytosol. ATP:L-aspartate 4-phosphotransferase (EC 2.7.2.4), encoded by (1590_._350_._peg_._2118 or 1590_._350_._peg_._948) or 1590_._350_._peg_._521.
- NADPH + H+ + 4-Phospho-L-aspartate -> NADP + Phosphate + L-Aspartate4-semialdehyde in the cytosol. L-Aspartate-4-semialdehyde:NADP+ oxidoreductase (phosphorylating) (EC 1.2.1.11), encoded by 1590_._350_._peg_._2292 or 1590_._350_._peg_._2292.
- NAD + L-Homoserine <-> NADH + H+ + L-Aspartate4-semialdehyde in the cytosol. L-Homoserine:NAD+ oxidoreductase (EC 1.1.1.3), encoded by (1590_._350_._peg_._2263 or 1590_._350_._peg_._642) or (1590_._350_._peg_._2263 or 1590_._350_._peg_._642).
- NADP + L-Homoserine <-> NADPH + H+ + L-Aspartate4-semialdehyde in the cytosol. L-Homoserine:NADP+ oxidoreductase (EC 1.1.1.3), encoded by (1590_._350_._peg_._2263 or 1590_._350_._peg_._642) or (1590_._350_._peg_._2263 or 1590_._350_._peg_._642).
- ATP + Glycerate <-> ADP + H+ + 3-Phosphoglycerate in the cytosol. ATP:(R)-glycerate 3-phosphotransferase (EC 2.7.1.31), encoded by 1590_._350_._peg_._2011.
- NAD + 3-Phosphoglycerate <-> NADH + H+ + 3-Phosphonooxypyruvate in the cytosol. 3-Phospho-D-glycerate:NAD+ 2-oxidoreductase (EC 1.1.1.95), encoded by 1590_._350_._peg_._2463 or 1590_._350_._peg_._251.
- 2-Oxoglutarate + phosphoserine <-> L-Glutamate + 3-Phosphonooxypyruvate in the cytosol. 3-Phosphoserine:2-oxoglutarate aminotransferase (EC 2.6.1.52), encoded by 1590_._350_._peg_._252.
- NADP + Glycerate <-> NADPH + H+ + Hydroxypyruvate in the cytosol. D-Glycerate:NADP+ 2-oxidoreductase (EC 1.1.1.79, 1.1.1.81), encoded by 1590_._350_._peg_._773 or 1590_._350_._peg_._773.
- NAD + Glycerate <-> NADH + H+ + Hydroxypyruvate in the cytosol. D-Glycerate:NAD+ 2-oxidoreductase (EC 1.1.1.26, 1.1.1.29, 1.1.1.81), encoded by 1590_._350_._peg_._773 or 1590_._350_._peg_._773 or 1590_._350_._peg_._773.
- ATP + L-Homoserine <-> ADP + H+ + O-Phospho-L-homoserine in the cytosol. ATP:L-homoserine O-phosphotransferase (EC 2.7.1.39), encoded by 1590_._350_._peg_._643.
- H2O + O-Phospho-L-homoserine -> Phosphate + L-Threonine in the cytosol. O-phospho-L-homoserine phosphate-lyase (adding water;L-threonine-forming) (EC 4.2.3.1, 4.2.99.2), encoded by 1590_._350_._peg_._2436.
- Glycine + L-Arginine <-> Ornithine + Glycocyamine in the cytosol. L-Arginine:glycine amidinotransferase (EC 2.1.4.1), encoded by 1590_._350_._peg_._2920.
- NADP + Choline <-> NADPH + H+ + Betaine aldehyde in the cytosol. rxn12191 (EC 1.1.1.-, 1.1.1.1), encoded by 1590_._350_._peg_._1392 or 1590_._350_._peg_._1669 or 1590_._350_._peg_._1826 or 1590_._350_._peg_._358 or 1590_._350_._peg_._57.
- NAD + Choline <-> NADH + H+ + Betaine aldehyde in the cytosol. choline dehydrogenase (EC 1.1.1.1), encoded by 1590_._350_._peg_._1392 or 1590_._350_._peg_._1669 or 1590_._350_._peg_._1826 or 1590_._350_._peg_._358 or 1590_._350_._peg_._57.
- H2O + Cystathionine -> NH3 + L-Cysteine + 2-Oxobutyrate in the cytosol. L-cystathionine cysteine-lyase (deaminating; 2-oxobutanoate-forming) (EC 4.4.1.1), encoded by 1590_._350_._peg_._290.
- L-Serine + H+ + H2S <-> H2O + L-Cysteine in the cytosol. L-serine hydro-lyase (adding hydrogen sulfide, L-cysteine-forming) (EC 4.2.1.22), encoded by 1590_._350_._peg_._291.
- D-Serine -> NH3 + Pyruvate in the cytosol. D-serine ammonia-lyase (EC 4.3.1.18), encoded by 1590_._350_._peg_._2451.
- L-Serine -> NH3 + Pyruvate in the cytosol. L-serine ammonia-lyase (EC 4.2.1.13, 4.3.1.17, 4.3.1.19), encoded by 1590_._350_._peg_._493 and 1590_._350_._peg_._494.
- H2O + Glycine + 5-10-Methylenetetrahydrofolate <-> L-Serine + Tetrahydrofolate in the cytosol. 5,10-Methylenetetrahydrofolate:glycine hydroxymethyltransferase (EC 2.1.2.1), encoded by 1590_._350_._peg_._2181.
- L-Serine + Indoleglycerol phosphate -> H2O + L-Tryptophan + Glyceraldehyde3-phosphate in the cytosol. L-serine hydro-lyase [adding 1-C-(indol-3-yl)glycerol 3-phosphate; L-tryptophan and glyceraldehyde-3-phosphate-forming] (EC 4.2.1.20), encoded by 1590_._350_._peg_._1385 and 1590_._350_._peg_._1386.
- Tetrahydrofolate + S-Aminomethyldihydrolipoylprotein -> NH3 + 5-10-Methylenetetrahydrofolate + Dihydrolipolprotein in the cytosol. S-aminomethyldihydrolipoylprotein:(6S)-tetrahydrofolate aminomethyltransferase (ammonia-forming) (EC 2.1.2.10), encoded by 1590_._350_._peg_._2402.